De Novo Triacylglycerol Biosynthesis TG(i-22:0/13:0/i-16:0) (SMP0104211, PW105251)

Organism: Mus musculus
Category: Metabolic

Description
A triglyceride (TG, triacylglycerol, TAG, or triacylglyceride) is an ester derived from glycerol and three fatty acids. Triglycerides are the main constituents of body fat in humans and other animals, as well as vegetable fat. They are also present in the blood to enable the bidirectional transference of adipose fat and blood glucose from the liver, and are a major component of human skin oils (Wikipedia). De novo biosynthesis of triglycerides is also known as the phosphatidic acid pathway, and it is mainly associated with the liver and adipose tissue. All membrane-localized enzymes are coloured dark green in the image. First, dihydroxyacetone phosphate (or glycerone phosphate) from glycolysis is used by the cytosolic enzyme glycerol-3-phosphate dehydrogenase [NAD(+)] to synthesize sn-glycerol 3-phosphate. Second, the mitochondrial outer membrane enzyme glycerol-3-phosphate acyltransferase esterifies an acyl-group to the sn-1 position of sn-glycerol 3-phosphate to form 1-acyl-sn-glycerol 3-phosphate (lysophosphatidic acid or LPA). The next three steps are localized to the endoplasmic reticulum membrane. The enzyme 1-acyl-sn-glycerol-3-phosphate acyltransferase converts LPA into phosphatidic acid (1,2-diacyl-sn-glycerol 3-phosphate) by esterifying an acyl-group to the sn-2 position of the glycerol backbone. Next, magnesium-dependent phosphatidate phosphatase catalyzes the conversion of phosphatidic acid into diacylglycerol. Last, the enzyme diacylglycerol O-acyltransferase synthesizes triacylglycerol from diacylglycerol and a fatty acyl-CoA.

Reactions
1. NADH + Dihydroxyacetone phosphate + Hydrogen Ion => NAD + Glycerol 3-phosphate; enzyme: Glycerol-3-phosphate dehydrogenase [NAD(+)], cytoplasmic (Gpd1)
2. Isodocosanoyl-CoA + Glycerol 3-phosphate => Coenzyme A + LPA(i-22:0/0:0); enzyme: Glycerol-3-phosphate acyltransferase 1, mitochondrial (Gpam)
3. Transport: LPA(i-22:0/0:0) [Mitochondrial Outer Membrane] => LPA(i-22:0/0:0) [Endoplasmic Reticulum Membrane]
4. LPA(i-22:0/0:0) + Tridecanoyl-CoA => Coenzyme A + PA(i-22:0/13:0); enzyme: 1-acyl-sn-glycerol-3-phosphate acyltransferase beta (Agpat2)
5. PA(i-22:0/13:0) + Water => DG(i-22:0/13:0/0:0) + Phosphate; enzyme: Phosphatidate phosphatase LPIN1 (Lpin1)
6. Isohexadecanoyl-CoA + DG(i-22:0/13:0/0:0) => Coenzyme A + TG(i-22:0/13:0/i-16:0); enzyme: Diacylglycerol O-acyltransferase 1 (Dgat1)

Linked pathways
Glycolysis via Dihydroxyacetone phosphate

Proteins
Diacylglycerol O-acyltransferase 1 (Dgat1, Q9Z2A7); Glycerol-3-phosphate acyltransferase 1, mitochondrial (Gpam, Q61586); Phosphatidate phosphatase LPIN1 (Lpin1, Q91ZP3); 1-acyl-sn-glycerol-3-phosphate acyltransferase beta (Agpat2, Q8K3K7); Glycerol-3-phosphate dehydrogenase [NAD(+)], cytoplasmic (Gpd1, P13707)

Metabolites
Coenzyme A; DG(i-22:0/13:0/0:0); Dihydroxyacetone phosphate; Glycerol 3-phosphate; Hydrogen Ion; Isodocosanoyl-CoA; Isohexadecanoyl-CoA; LPA(i-22:0/0:0); NAD; NADH; PA(i-22:0/13:0); Phosphate; TG(i-22:0/13:0/i-16:0); Tridecanoyl-CoA; Water